Sphingolipid metabolism in Salmonella enterica subsp salamae str 3588 07
Subsystem of AGORA2 Salmonella enterica subsp salamae str 3588 07, a genome-scale metabolic model of Salmonella enterica subsp salamae str 3588 07, version 2.01. It holds 10 reactions and 6 genes.

- N-Acetyl-D-galactosaminyl-1,4-beta-N-acetylneuraminyl-2,3-alpha-D- galactosyl-1,4-beta-D-glucosylceramide + Water <-> N-acetylneuraminate + GA2 in the cytosol. N-Acetyl-D-galactosaminyl-(N-acetylneuraminyl)-D-galactosyl-D-glucosylceramide Hydrolase, encoded by SASAL_RS11930 or WP_000871540.1.
- beta-D-Galactosyl-1,4-beta-D-glucosylceramide + N-acetylneuraminate <-> alpha-N-acetylneuraminosyl-(2->3)-beta-D-galactosyl-(1->4)-beta-D-glucosylceramide(1-) + Water in the cytosol. (N-Acetylneuraminyl)-D-galactosyl-D-glucosylceramide hydrolase, encoded by WP_000871540.1 or SASAL_RS11930.
- ceramide 1-phosphate(2-) + Water -> N-acylsphingosine + hydrogenphosphate in the cytosol. Phosphatidate Phosphatase (EC 3.1.3.4), encoded by WP_000830102.1.
- N-acylsphingosine + Phosphatidylcholine -> diglyceride + sphingomyelin betaine in the cytosol. Sphingomyelin Synthase (Homo Sapiens), encoded by WP_000458889.1.
- Water + sphingomyelin betaine -> choline phosphate(1-) + N-acylsphingosine + proton in the cytosol. Sphingomyelin Phosphodiesterase (EC 3.1.4.12), encoded by SASAL_RS08825.
- Phosphodimethylethanolamine + S-Adenosyl-L-methionine <-> S-Adenosyl-L-homocysteine + choline phosphate(1-) in the cytosol. S-Adenosyl-L-Methionine:Phosphodimethylethanolamine N-Methyltransferase (EC 2.1.1.103), encoded by WP_000138977.1.
- N-methylethanolaminium phosphate(1-) + S-Adenosyl-L-methionine <-> Phosphodimethylethanolamine + S-Adenosyl-L-homocysteine + 2 proton in the cytosol. S-Adenosyl-L-Methionine:Methylethanolamine Phosphate N-Methyltransferase (EC 2.1.1.103), encoded by WP_000138977.1.
- Water + sphingosine 1-phosphate(1-) -> hydrogenphosphate + sphingosine(1+) in the cytosol. Phosphatidate Phosphatase (EC 3.1.3.4), encoded by WP_000830102.1.
- N-acetylneuraminosyl-D-galactosyl-N-acetyl-D-galactosaminyl-(N-acetylneuraminosyl)-D-galactosyl-D-glucosylceramide dianion + Water -> N-acetylneuraminate + ganglioside GM1 in the cytosol. Sialidase, Cytosol (Neu2), encoded by SASAL_RS11930 or WP_000871540.1.
- Water + (2S,3R)-2-azaniumyl-3-hydroxyoctadecyl phosphate -> hydrogenphosphate + sphinganine(1+) in the cytosol. 3-Sn-Phosphatidate Phosphohydrolase Sphingolipid Metabolism (EC 3.1.3.4), encoded by WP_000830102.1.

Genes: SASAL_RS11930, WP_000871540.1, WP_000830102.1, SASAL_RS08825, WP_000458889.1, WP_000138977.1